One subsystem of MIT1002_MajorityRule_SEED_model (C-CoMP-STC/GEM-mit1002), a genome-scale metabolic model of Alteromonas macleodii: 14 reactions and 22 genes.
The model file names no subsystems; reactions are grouped by the subsystem or pathway that their identifiers have in BiGG, VMH, KEGG or MetaCyc, so a group may be only a fragment of its pathway.

reaction | equation | compartment | EC | gene rule | PMID
isocitrate glyoxylate lyase succinate forming | Isocitrate → Succinate + Glyoxalate | cytosol_0 | 4.1.3.1 | MIT1002_02831 | -
Glycolate:NAD+ oxidoreductase | NADH + Glyoxalate + H+ → NAD + Glycolate | cytosol_0 | 1.1.1.26, 1.1.1.29, 1.1.99.14 | MIT1002_04054 | -
4 hydroxy 2 oxoglutarate glyoxylate lyase pyruvate forming | 4-Hydroxy-2-oxoglutarate ⇌ Pyruvate + Glyoxalate | cytosol_0 | 4.1.3.16, 4.1.3.42 | MIT1002_02403 | -
Glycerate NAD plus oxidoreductase | NAD + Glycerate ⇌ NADH + H+ + Tartronate semialdehyde | cytosol_0 | 1.1.1.60 | MIT1002_01976 | -
hydroxypyruvate aldose ketose isomerase | Hydroxypyruvate ⇌ Tartronate semialdehyde | cytosol_0 | 5.3.1.22 | MIT1002_00367 | -
Glycerate NADP plus oxidoreductase | NADP + Glycerate ⇌ NADPH + H+ + Tartronate semialdehyde | cytosol_0 | 1.1.1.60 | MIT1002_01976 | -
rxn03440 | L-erythro-3-Methylmalyl-CoA ⇌ H2O + Mesaconyl-CoA | cytosol_0 | 4.2.1.148 | MIT1002_02260 or MIT1002_02567 | -
hydrogen-peroxide:hydrogen-peroxide oxidoreductase | 2 H2O + O2 → 2 H2O2 | cytosol_0 | 1.11.1.21, 1.11.1.6 | MIT1002_00461 or MIT1002_02464 or MIT1002_03530 or MIT1002_02513 | -
10-Formyltetrahydrofolate amidohydrolase | H2O + 10-Formyltetrahydrofolate → Formate + H+ + Tetrahydrofolate | cytosol_0 | 3.5.1.10 | MIT1002_00404 or MIT1002_00402 or MIT1002_00873 | -
Formate:NAD+ oxidoreductase | NAD + Formate → NADH + CO2 | cytosol_0 | 1.17.1.9, 1.2.1.2 | MIT1002_01713 | -
glycine synthase | NAD + Glycine + Tetrahydrofolate → NADH + CO2 + NH3 + 5-10-Methylenetetrahydrofolate | cytosol_0 | 1.4.4.2, 1.8.1.4, 2.1.2.10 | MIT1002_02972 | -
L-Glutamate:ferredoxin oxidoreductase (transaminating) | 2 L-Glutamate + 2 Oxidizedferredoxin ⇌ 2-Oxoglutarate + L-Glutamine + 2 H+ + 2 Reducedferredoxin | cytosol_0 | 1.4.7.1 | MIT1002_02124 | -
2-Phosphoglycolate phosphohydrolase | H2O + 2-Phosphoglycolate → Phosphate + Glycolate | cytosol_0 | 3.1.3.18 | MIT1002_02231 or MIT1002_01726 or MIT1002_01719 or MIT1002_00356 | -
1 2 Ethanediol NAD plus oxidoreductase | NAD + 1,2-Ethanediol ⇌ NADH + H+ + Glycolaldehyde | cytosol_0 | 1.1.1.77 | MIT1002_01447 | -

Genes: MIT1002_02831, MIT1002_04054, MIT1002_01713, MIT1002_01976, MIT1002_02260, MIT1002_02567, MIT1002_00367, MIT1002_00461, MIT1002_02464, MIT1002_03530, MIT1002_02513, MIT1002_02972, MIT1002_02403, MIT1002_00404, MIT1002_00402, MIT1002_00873, MIT1002_02124, MIT1002_02231, MIT1002_01726, MIT1002_01719, MIT1002_00356, MIT1002_01447

Subsystem: Glyoxylate and dicarboxylate metabolism